azospira_genomic (mishakula-group/community_sampling): fatty acid biosynthesis initiation I
Organism: an organism or community that the file does not name
11 reactions and 11 genes.
The model file names no subsystems; reactions are grouped by the subsystem or pathway that their identifiers have in BiGG, VMH, KEGG or MetaCyc, so a group may be only a fragment of its pathway.

1. Acetyl-CoA:carbon-dioxide ligase (ADP-forming), EC 2.1.3.15
   Acetyl-CoA0 [oryzae_c] + Carboxybiotinarboxylarrier protein0 [oryzae_c] + 0.01 oryzae_ACCOAC_1_oryzae_c upper bound [fraction_reaction] => Malonyl-CoA0 [oryzae_c] + Holo-[carboxylase]0 [oryzae_c]
   Genes: oryzae_NC_016616_1_3395152_3394199 and oryzae_NC_016616_1_3425256_3424435

2. Malonyl-CoA:[acyl-carrier-protein] S-malonyltransferase, EC 2.3.1.86
   Malonyl-CoA0 [oryzae_c] + ACP0 [oryzae_c] + 0.01 oryzae_MCOATA_oryzae_c upper bound [fraction_reaction] => CoA0 [oryzae_c] + Malonyl-acylarrierprotein-0 [oryzae_c]
   Genes: oryzae_NC_016616_1_1687961_1689478 or oryzae_NC_016616_1_2188795_2187230 or oryzae_NC_016616_1_2606458_2607369 or oryzae_NC_016616_1_2983166_2981532 or oryzae_NC_016616_1_323658_322048 or oryzae_NC_016616_1_3448356_3446692 or oryzae_NC_016616_1_638917_637235

3. acetyl-CoA:[acyl-carrier-protein] S-acetyltransferase, EC 2.3.1.86
   Acetyl-CoA0 [oryzae_c] + ACP0 [oryzae_c] + 0.01 oryzae_ACOATA_oryzae_c upper bound [fraction_reaction] <=> CoA0 [oryzae_c] + Acetyl-ACP0 [oryzae_c] + 0.01 oryzae_ACOATA_oryzae_c lower bound [fraction_reaction]
   Genes: oryzae_NC_016616_1_1687961_1689478 or oryzae_NC_016616_1_2188795_2187230 or oryzae_NC_016616_1_2605462_2606418 or oryzae_NC_016616_1_2983166_2981532 or oryzae_NC_016616_1_323658_322048 or oryzae_NC_016616_1_3448356_3446692 or oryzae_NC_016616_1_638917_637235

4. Acyl-[acyl-carrier-protein]:malonyl-[acyl-carrier-protein] C-acyltransferase (decarboxylating), EC 2.3.1.86
   H+0 [oryzae_c] + Malonyl-acylarrierprotein-0 [oryzae_c] + Acetyl-ACP0 [oryzae_c] + 0.01 oryzae_KAS14_oryzae_c upper bound [fraction_reaction] => CO20 [oryzae_c] + Acetoacetyl-ACP0 [oryzae_c] + ACP0 [oryzae_c]
   Genes: oryzae_NC_016616_1_1687961_1689478 or oryzae_NC_016616_1_2188795_2187230 or oryzae_NC_016616_1_2605462_2606418 or oryzae_NC_016616_1_2608588_2609817 or oryzae_NC_016616_1_2983166_2981532 or oryzae_NC_016616_1_323658_322048 or oryzae_NC_016616_1_3448356_3446692 or oryzae_NC_016616_1_638917_637235

5. Octanoyl-[acyl-carrier protein]:malonyl-[acyl-carrier-protein] C-acyltransferase (decarboxylating), EC 2.3.1.86
   H+0 [oryzae_c] + Octanoyl-ACP0 [oryzae_c] + Malonyl-acylarrierprotein-0 [oryzae_c] + 0.01 oryzae_rxn05343_oryzae_c0_oryzae_c upper bound [fraction_reaction] => CO20 [oryzae_c] + 3-oxodecanoyl-acp0 [oryzae_c] + ACP0 [oryzae_c]
   Genes: oryzae_NC_016616_1_1687961_1689478 or oryzae_NC_016616_1_2188795_2187230 or oryzae_NC_016616_1_2605462_2606418 or oryzae_NC_016616_1_2608588_2609817 or oryzae_NC_016616_1_2983166_2981532 or oryzae_NC_016616_1_323658_322048 or oryzae_NC_016616_1_3448356_3446692 or oryzae_NC_016616_1_638917_637235

6. Tetradecanoyl-[acyl-carrier protein]:malonyl-[acyl-carrier-protein] C-acyltransferase (decarboxylating), EC 2.3.1.86
   H+0 [oryzae_c] + Myristoyl-ACP0 [oryzae_c] + Malonyl-acylarrierprotein-0 [oryzae_c] + 0.01 oryzae_rxn05344_oryzae_c0_oryzae_c upper bound [fraction_reaction] => CO20 [oryzae_c] + 3-oxohexadecanoyl-acp0 [oryzae_c] + ACP0 [oryzae_c]
   Genes: oryzae_NC_016616_1_1687961_1689478 or oryzae_NC_016616_1_2188795_2187230 or oryzae_NC_016616_1_2605462_2606418 or oryzae_NC_016616_1_2608588_2609817 or oryzae_NC_016616_1_2983166_2981532 or oryzae_NC_016616_1_323658_322048 or oryzae_NC_016616_1_3448356_3446692 or oryzae_NC_016616_1_638917_637235

7. dodecanoyl-[acyl-carrier-protein]:malonyl-[acyl-carrier-protein] C-acyltransferase (decarboxylating), EC 2.3.1.86
   H+0 [oryzae_c] + Dodecanoyl-ACP0 [oryzae_c] + Malonyl-acylarrierprotein-0 [oryzae_c] + 0.01 oryzae_rxn05345_oryzae_c0_oryzae_c upper bound [fraction_reaction] => CO20 [oryzae_c] + 3-oxotetradecanoyl-acp0 [oryzae_c] + ACP0 [oryzae_c]
   Genes: oryzae_NC_016616_1_1687961_1689478 or oryzae_NC_016616_1_2188795_2187230 or oryzae_NC_016616_1_2605462_2606418 or oryzae_NC_016616_1_2608588_2609817 or oryzae_NC_016616_1_2983166_2981532 or oryzae_NC_016616_1_323658_322048 or oryzae_NC_016616_1_3448356_3446692 or oryzae_NC_016616_1_638917_637235

8. butyryl-[acyl-carrier protein]:malonyl-[acyl-carrier-protein] C-acyltransferase (decarboxylating), EC 2.3.1.86
   H+0 [oryzae_c] + Butyryl-ACP0 [oryzae_c] + Malonyl-acylarrierprotein-0 [oryzae_c] + 0.01 oryzae_rxn05346_oryzae_c0_oryzae_c upper bound [fraction_reaction] => CO20 [oryzae_c] + 3-Oxohexanoyl-[acp]0 [oryzae_c] + ACP0 [oryzae_c]
   Genes: oryzae_NC_016616_1_1687961_1689478 or oryzae_NC_016616_1_2188795_2187230 or oryzae_NC_016616_1_2605462_2606418 or oryzae_NC_016616_1_2608588_2609817 or oryzae_NC_016616_1_2983166_2981532 or oryzae_NC_016616_1_323658_322048 or oryzae_NC_016616_1_3448356_3446692 or oryzae_NC_016616_1_638917_637235

9. Decanoyl-[acyl-carrier protein]:malonyl-[acyl-carrier-protein] C-acyltransferase (decarboxylating), EC 2.3.1.86
   H+0 [oryzae_c] + Decanoyl-ACP0 [oryzae_c] + Malonyl-acylarrierprotein-0 [oryzae_c] + 0.01 oryzae_rxn05348_oryzae_c0_oryzae_c upper bound [fraction_reaction] => CO20 [oryzae_c] + 3-oxododecanoyl-acp0 [oryzae_c] + ACP0 [oryzae_c]
   Genes: oryzae_NC_016616_1_1687961_1689478 or oryzae_NC_016616_1_2188795_2187230 or oryzae_NC_016616_1_2605462_2606418 or oryzae_NC_016616_1_2608588_2609817 or oryzae_NC_016616_1_2983166_2981532 or oryzae_NC_016616_1_323658_322048 or oryzae_NC_016616_1_3448356_3446692 or oryzae_NC_016616_1_638917_637235

10. hexanoyl-[acyl-carrier protein]:malonyl-[acyl-carrier-protein] C-acyltransferase (decarboxylating), EC 2.3.1.86
   H+0 [oryzae_c] + Hexanoyl-ACP0 [oryzae_c] + Malonyl-acylarrierprotein-0 [oryzae_c] + 0.01 oryzae_rxn05350_oryzae_c0_oryzae_c upper bound [fraction_reaction] => CO20 [oryzae_c] + 3-oxooctanoyl-acp0 [oryzae_c] + ACP0 [oryzae_c]
   Genes: oryzae_NC_016616_1_1687961_1689478 or oryzae_NC_016616_1_2188795_2187230 or oryzae_NC_016616_1_2605462_2606418 or oryzae_NC_016616_1_2608588_2609817 or oryzae_NC_016616_1_2983166_2981532 or oryzae_NC_016616_1_323658_322048 or oryzae_NC_016616_1_3448356_3446692 or oryzae_NC_016616_1_638917_637235

11. Beta-ketoacyl-ACP synthase, EC 2.3.1.180
   H+0 [oryzae_c] + Acetyl-CoA0 [oryzae_c] + Malonyl-acylarrierprotein-0 [oryzae_c] + 0.01 oryzae_KAS15_oryzae_c upper bound [fraction_reaction] => CO20 [oryzae_c] + CoA0 [oryzae_c] + Acetoacetyl-ACP0 [oryzae_c]
   Genes: oryzae_NC_016616_1_2605462_2606418